Path2Models BMID000000141537: Polycyclic aromatic hydrocarbon degradation
Organism: Penicillium chrysogenum (strain ATCC 28089 / DSM 1075 / Wisconsin 54-1255)
2 reactions and 6 genes.
The model assigns no subsystems; reactions are grouped by the KEGG pathway of their KEGG reaction, so a group may be only a fragment of its pathway. Arrows are two-way because the pipeline did not curate directions.

- 2 H(+) + NADH(2-) + salicylate + dioxygen <=> CO(2) + catechol + H2O + NAD(+) in the intracellular. salicylate,NADH:oxygen oxidoreductase (1-hydroxylating, decarboxylating) (EC 1.14.13.1), encoded by Pc06g00170 or Pc15g00910 or Pc16g05900 or Pc20g04890 or Pc21g05060 or Pc22g17670. KEGG R00818.
- 2 H(+) + NADH(2-) + 1-hydroxy-2-naphthoate + dioxygen <=> CO(2) + H2O + NAD(+) + naphthalene-1,2-diol in the intracellular. 1-hydroxy-2-naphthoate,NADH:oxygen oxidoreductase (2-hydroxylating, decarboxylating) (EC 1.14.13.1, 1.14.13.135), encoded by Pc06g00170 or Pc15g00910 or Pc16g05900 or Pc20g04890 or Pc21g05060 or Pc22g17670. KEGG R05632.